NT5038 (franciscozorrilla/melanie_screen_GEMs): NAD Metabolism
Organism: an organism or community that the file does not name
4 reactions and 4 genes.
The model file names no subsystems; reactions are grouped by the subsystem or pathway that their identifiers have in BiGG, VMH, KEGG or MetaCyc, so a group may be only a fragment of its pathway.

1. Nicotinamide ribonucleotide phosphohydrolase (NMNHYD), EC 3.1.3.5
   H2O + NMN => Phosphate + N Ribosylnicotinamide C11H15N2O5  (cytosol)
   Genes: NZ_LR793266_1_1588 or NZ_LR793266_1_930

2. Purine nucleoside phosphorylase (PNP), EC 2.4.2.1
   Phosphate + N Ribosylnicotinamide C11H15N2O5 <=> H+ + Nicotinamide + Alpha-D-Ribose 1-phosphate  (cytosol)
   Genes: NZ_LR793266_1_847 or NZ_LR793266_1_850

3. Nicotinate D-ribonucleotide synthase (ATP) (NICRNS), EC 2.7.1.173
   ATP + Nicotinate D-ribonucleoside => ADP + H+ + Nicotinate D-ribonucleotide  (cytosol)
   Genes: NZ_LR793266_1_930

4. 5'-nucleotidase (NT5C), EC 3.1.3.5
   H2O + Nicotinate D-ribonucleotide => Phosphate + Nicotinate D-ribonucleoside  (cytosol)
   Genes: NZ_LR793266_1_1588